Phenylalanine metabolism in Mycoplasma arthritidis (strain 158L3-1)
Subsystem of Path2Models BMID000000140943, a genome-scale metabolic model of Mycoplasma arthritidis (strain 158L3-1). It holds 1 reaction.
The model assigns no subsystems; reactions are grouped by the KEGG pathway of their KEGG reaction, so a group may be only a fragment of its pathway. Arrows are two-way because the pipeline did not curate directions.

1. acetaldehyde:NAD+ oxidoreductase (CoA-acetylating), EC 1.2.1.10
   H(+) + NADH(2-) + acetyl-CoA(4-) <=> CoA + acetaldehyde + NAD(+)  (intracellular)